One subsystem of Nitrobacter_winogradskyi_Nb-255_SEED_model (yw595/SEED), a genome-scale metabolic model of Nitrobacter winogradskyi: 9 reactions and 8 genes.

reaction | equation | compartment | EC | gene rule | PMID
IMP:L-aspartate ligase (GDP-forming) | GTP + L-Aspartate + IMP → Phosphate + GDP + 2 H+ + Adenylosuccinate | cytosol | 6.3.4.4 | peg.2768 | -
N6-(1,2-Dicarboxyethyl)AMP AMP-lyase | Adenylosuccinate ⇌ AMP + Fumarate | cytosol | 4.3.2.2 | peg.2057 | -
dGTP triphosphohydrolase | H2O + dGTP ⇌ H+ + Deoxyguanosine + Triphosphate | cytosol | 3.1.5.1 | peg.1720 | -
ATP:AMP phosphotransferase | ATP + dAMP ⇌ ADP + dADP | cytosol | 2.7.4.3 | peg.1388 | -
IMP:NAD+ oxidoreductase | H2O + NAD + IMP ⇌ NADH + H+ + XMP | cytosol | 1.1.1.205 | peg.1901 | -
Xanthosine-5'-phosphate:L-glutamine amido-ligase (AMP-forming) | H2O + ATP + L-Glutamine + XMP → PPi + AMP + L-Glutamate + H+ + GMP | cytosol | 6.3.5.2 | peg.1898 | -
ATP:AMP phosphotransferase | ATP + AMP ⇌ 2 ADP | cytosol | 2.7.4.3 | peg.1388 | -
ATP:nucleoside-diphosphate phosphatransferase | ATP + GDP ⇌ ADP + GTP | cytosol | 2.7.4.6 | peg.1086 | -
AMP:pyrophosphate phosphoribosyltransferase | PRPP + Adenine → PPi + AMP | cytosol | 2.4.2.8 | peg.2556 | -

Subsystem: Purine conversions